Carbon fixation pathways in prokaryotes in Staphylococcus haemolyticus (strain JCSC1435)
Subsystem of Path2Models BMID000000140587, a genome-scale metabolic model of Staphylococcus haemolyticus (strain JCSC1435). It holds 27 reactions and 56 genes.
The model assigns no subsystems; reactions are grouped by the KEGG pathway of their KEGG reaction, so a group may be only a fragment of its pathway. Arrows are two-way because the pipeline did not curate directions.

reaction | equation | compartment | EC | gene rule | PMID
MNXR4958_i: Succinate:CoA ligase (ADP-forming) | ADP + phosphate + succinyl-CoA(5-) <-> CoA + succinate(2-) + ATP | intracellular | 6.2.1.4, 6.2.1.5 | SH1667 or SH1668 | -
MNXR55430_i: Succinate:(acceptor) oxidoreductase | H(+) + succinate(2-) + FAD <-> H(+) + FADH2 + fumarate(2-) | intracellular | 1.3.5.1, 1.3.99.1 | SH1812 or SH1813 or SH1814 | -
MNXR2338_i: (S)-malate hydro-lyase (fumarate-forming) | H2O + fumarate(2-) <-> (S)-malate | intracellular | 4.2.1.2 | SH1111 or MetaCyc_GJX7_1157_MONOMER | -
MNXR14596_i: succinyl-CoA:malate CoA-transferase | succinyl-CoA(5-) + (S)-malate <-> (S)-malyl-CoA + succinate(2-) | intracellular | 2.8.3.- | SH1667 or SH1668 | -
MNXR3464_i: (S)-malate:NAD+ oxidoreductase | H(+) + NADH(2-) + oxaloacetate <-> NAD(+) + (S)-malate | intracellular | 1.1.1.299, 1.1.1.37, 1.1.1.38 | MetaCyc_GJX7_527_MONOMER | -
MNXR3644_i: 5-methyltetrahydrofolate:NAD+ oxidoreductase | H(+) + NADH(2-) + (6R)-5,10-methylenetetrahydrofolate <-> 5-methyltetrahydrofolate(2-) + NAD(+) | intracellular | 1.5.1.20 | MetaCyc_GJX7_2712_MONOMER | -
MNXR30609_i: isocitrate hydro-lyase (cis-aconitate-forming) | H2O + cis-aconitate(3-) <-> isocitrate(3-) | intracellular | 4.2.1.3 | SH1558 | -
MNXR31729_i: Isocitrate:NADP+ oxidoreductase (decarboxylating) | CO(2) + 2-oxoglutarate + NADPH <-> NADP(+) + isocitrate(3-) | intracellular | 1.1.1.42 | SH1231 | -
MNXR3642_i: 5,10-methylenetetrahydrofolate:NADP+ oxidoreductase | (6R)-5,10-methylenetetrahydrofolate + NADP(+) <-> (6R)-5,10-methenyltetrahydrofolate + NADPH | intracellular | 1.5.1.5 | SH1894 or MetaCyc_GJX7_1949_MONOMER | -
MNXR3641_i: 5,10-Methenyltetrahydrofolate 5-hydrolase (decyclizing) | H2O + (6R)-5,10-methenyltetrahydrofolate <-> H(+) + 10-formyltetrahydrofolate(2-) | intracellular | 3.5.4.9, 6.3.4.3 | SH1894 or MetaCyc_GJX7_1949_MONOMER | -
MNXR2319_i: Formate:tetrahydrofolate ligase (ADP-forming) | ATP + formate + (6S)-5,6,7,8-tetrahydrofolate <-> 10-formyltetrahydrofolate(2-) + ADP + phosphate | intracellular | 3.5.4.9, 6.3.4.3 | SH1190 or SH1884 or SH1885 or MetaCyc_GJX7_1244_MONOMER | -
MNXR6148_i: formate:NADP+ oxidoreductase | formate + NADP(+) <-> CO(2) + NADPH | intracellular | 1.2.1.2, 1.2.1.43 | SH0748 | -
MNXR3972_i: 2-oxoglutarate:ferredoxin oxidoreductase (decarboxylating) | 2 H(+) + CO(2) + 2 reduced ferredoxin + succinyl-CoA(5-) <-> CoA + 2 oxidized ferredoxin + 2-oxoglutarate | intracellular | 1.2.7.3 | SH1623 or SH1624 or SH0223 or SH1397 or SH1492 or SH1493 or SH1856 | -
MNXR56605_i: pyruvate:ferredoxin 2-oxidoreductase (CoA-acetylating) | H(+) + CO(2) + reduced ferredoxin + acetyl-CoA(4-) <-> CoA + oxidized ferredoxin + pyruvate | intracellular | 1.2.7.-, 1.2.7.1 | SH0223 or SH0224 or SH0225 or SH0226 or SH1397 or SH1856 or SH1857 or SH1858 or SH1859 or MetaCyc_GJX7_1678_MONOMER | -
MNXR4112_i: Pyruvate:carbon-dioxide ligase (ADP-forming) | pyruvate + ATP + bicarbonate <-> H(+) + oxaloacetate + ADP + phosphate | intracellular | 6.4.1.1 | SH1838 or MetaCyc_GJX7_1893_MONOMER | -
MNXR389_i: acetyl-CoA:oxaloacetate C-acetyltransferase [(pro-S)-carboxymethyl-forming, ADP-phosphorylating] | CoA + citrate + ATP <-> acetyl-CoA(4-) + oxaloacetate + ADP + phosphate | intracellular | 2.3.3.8, 4.1.3.6 | SH1230 | -
MNXR453_i: Acetate:CoA ligase (AMP-forming) | diphosphate(3-) + AMP + acetyl-CoA(4-) <-> CoA + acetate + ATP | intracellular | 6.2.1.1 | SH0436 or SH1189 or MetaCyc_GJX7_438_MONOMER or MetaCyc_GJX7_1243_MONOMER | -
MNXR390_i: ATP:acetate phosphotransferase | acetyl phosphate(2-) + ADP <-> acetate + ATP | intracellular | 2.7.2.1, 2.7.2.15 | SH1214 or MetaCyc_GJX7_1268_MONOMER | -
MNXR341_i: Acetyl-CoA:acetyl-CoA C-acetyltransferase | CoA + acetoacetyl-CoA(4-) <-> 2 acetyl-CoA(4-) | intracellular | 2.3.1.16, 2.3.1.9 | SH0510 or SH2417 | -
MNXR4502_i: acetyl-CoA:phosphate acetyltransferase | CoA + acetyl phosphate(2-) <-> acetyl-CoA(4-) + phosphate | intracellular | 2.3.1.8 | SH2404 or MetaCyc_GJX7_2462_MONOMER | -
MNXR358_i: Acetyl-CoA:carbon-dioxide ligase (ADP-forming) | H(+) + malonyl-CoA(5-) + ADP + phosphate <-> acetyl-CoA(4-) + ATP + bicarbonate | intracellular | 6.4.1.2 | SH1224 or SH1225 or SH1312 or SH1313 or SH1388 or SH1389 | -
MNXR4381_i: phosphate:oxaloacetate carboxy-lyase (adding phosphate;phosphoenolpyruvate-forming) | H(+) + oxaloacetate + phosphate <-> CO(2) + H2O + phosphoenolpyruvate | intracellular | 4.1.1.31 | SH1137 | -
MNXR4389_i: ATP:pyruvate,phosphate phosphotransferase | pyruvate + ATP + phosphate <-> H(+) + diphosphate(3-) + AMP + phosphoenolpyruvate | intracellular | 2.7.9.1 | SH0441 or MetaCyc_GJX7_443_MONOMER | -
MNXR4414_i: ATP:pyruvate,water phosphotransferase | H2O + pyruvate + ATP <-> 2 H(+) + AMP + phosphoenolpyruvate + phosphate | intracellular | 2.7.9.2 | SH1227 | -
MNXR443_i: citrate hydro-lyase (cis-aconitate-forming) | H2O + cis-aconitate(3-) <-> citrate | intracellular | 4.2.1.3, 4.2.1.4 | SH1558 or MetaCyc_GJX7_1612_MONOMER | -
MNXR6253_i: Vinylacetyl-CoA delta3-delta2-isomerase | crotonoyl-CoA(4-) <-> vinylacetyl-CoA(4-) | intracellular | 5.3.3.3 | - | -
MNXR9004_i: 4-hydroxybutanoyl-CoA hydro-lyase | H2O + vinylacetyl-CoA(4-) <-> 4-hydroxybutyryl-CoA(4-) | intracellular | 4.2.1.120 | - | -

Genes: SH0436, SH1189, MetaCyc_GJX7_438_MONOMER, MetaCyc_GJX7_1243_MONOMER, SH1623, SH1624, SH0223, SH1397, SH1492, SH1493, SH1856, SH1667, SH1668, SH1111, MetaCyc_GJX7_1157_MONOMER, SH1558, MetaCyc_GJX7_1612_MONOMER, SH1838, MetaCyc_GJX7_1893_MONOMER, SH0510, SH2417, SH2404, MetaCyc_GJX7_2462_MONOMER, SH1214, MetaCyc_GJX7_1268_MONOMER, SH1231, SH0441, MetaCyc_GJX7_443_MONOMER, SH1224, SH1225, SH1312, SH1313, SH1388, SH1389, SH1812, SH1813, SH1814, SH1894, MetaCyc_GJX7_1949_MONOMER, SH1190, SH1884, SH1885, MetaCyc_GJX7_1244_MONOMER, SH0224, SH0225, SH0226, SH1857, SH1858, SH1859, MetaCyc_GJX7_1678_MONOMER, SH1230, SH1137, SH1227, SH0748, MetaCyc_GJX7_527_MONOMER, MetaCyc_GJX7_2712_MONOMER